One subsystem of ecModel_batch (SysBioChalmers/EnzymeConstrained_humanModels), a genome-scale metabolic model of Homo sapiens: 283 reactions and 56 genes (part 1 of 2).

1. (No1)
   O2 [cytosol] + tryptophan [cytosol] + 9.5785e-05 prot_P14902 [extracellular] => L-formylkynurenine [cytosol]
   Genes: IDO1

2. (No1)
   H2O [cytosol] + L-formylkynurenine [cytosol] + 1.0522e-05 prot_Q63HM1 [extracellular] => formate [cytosol] + H+ [cytosol] + kynurenine [cytosol]
   Genes: AFMID

3. (No1)
   H2O [cytosol] + kynurenine [cytosol] + 7.9365e-05 prot_Q16719 [extracellular] => alanine [cytosol] + anthranilate [cytosol] + H+ [cytosol]
   Genes: KYNU

4. (reversible) (arm)
   AKG + kynurenine => pmet_HMR_4222_REV  (cytosol)
   Genes: AADAT or KYAT3 or KYAT1

5. (reversible) (No1)
   6.3131e-07 prot_Q8N5Z0 [extracellular] + pmet_HMR_4222_REV [cytosol] => 4-hydroxy-2-quinolinecarboxylic acid [cytosol] + glutamate [cytosol] + H2O [cytosol]
   Genes: AADAT

6. (arm)
   4-hydroxy-2-quinolinecarboxylic acid + glutamate + H2O => pmet_HMR_4222  (cytosol)
   Genes: AADAT or KYAT3 or KYAT1

7. (No1)
   6.3131e-07 prot_Q8N5Z0 [extracellular] + pmet_HMR_4222 [cytosol] => AKG [cytosol] + kynurenine [cytosol]
   Genes: AADAT

8. (arm)
   3-hydroxy-L-kynurenine + AKG => pmet_HMR_4244  (cytosol)
   Genes: AADAT or KYAT3 or KYAT1

9. (No1)
   6.3131e-07 prot_Q8N5Z0 [extracellular] + pmet_HMR_4244 [cytosol] => 4-(2-amino-3-hydroxyphenyl)-2,4-dioxobutanoate [cytosol] + glutamate [cytosol]
   Genes: AADAT

10. (reversible) (arm)
   glutamate + H2O + xanthurenate => pmet_HMR_4246_REV  (cytosol)
   Genes: AADAT or KYAT3 or KYAT1

11. (reversible) (No1)
   6.3131e-07 prot_Q8N5Z0 [extracellular] + pmet_HMR_4246_REV [cytosol] => 3-hydroxy-L-kynurenine [cytosol] + AKG [cytosol]
   Genes: AADAT

12. (No1)
   3-hydroxy-L-kynurenine [cytosol] + H2O [cytosol] + 7.9365e-05 prot_Q16719 [extracellular] => 3-hydroxyanthranilate [cytosol] + alanine [cytosol]
   Genes: KYNU

13. (arm)
   3-hydroxy-L-kynurenine + AKG => pmet_HMR_4246  (cytosol)
   Genes: AADAT or KYAT3 or KYAT1

14. (No1)
   6.3131e-07 prot_Q8N5Z0 [extracellular] + pmet_HMR_4246 [cytosol] => glutamate [cytosol] + H2O [cytosol] + xanthurenate [cytosol]
   Genes: AADAT

15. (reversible) (arm)
   glutamate + phenylpyruvate => pmet_HMR_6725_REV  (cytosol)
   Genes: GOT1 or GOT2

16. (reversible) (No1)
   8.6266e-07 prot_P17174 [extracellular] + pmet_HMR_6725_REV [cytosol] => AKG [cytosol] + phenylalanine [cytosol]
   Genes: GOT1

17. (arm)
   AKG + phenylalanine => pmet_HMR_6725  (cytosol)
   Genes: GOT1 or GOT2

18. (No1)
   8.6266e-07 prot_P17174 [extracellular] + pmet_HMR_6725 [cytosol] => glutamate [cytosol] + phenylpyruvate [cytosol]
   Genes: GOT1

19. (No2)
   6.3131e-07 prot_P00505 [extracellular] + pmet_HMR_6725 [cytosol] => glutamate [cytosol] + phenylpyruvate [cytosol]
   Genes: GOT2

20. (arm)
   AKG + tyrosine => pmet_HMR_6768  (cytosol)
   Genes: GOT1 or GOT2

21. (No1)
   8.6266e-07 prot_P17174 [extracellular] + pmet_HMR_6768 [cytosol] => 4-hydroxyphenylpyruvate [cytosol] + glutamate [cytosol]
   Genes: GOT1

22. (No2)
   6.3131e-07 prot_P00505 [extracellular] + pmet_HMR_6768 [cytosol] => 4-hydroxyphenylpyruvate [cytosol] + glutamate [cytosol]
   Genes: GOT2

23. (arm)
   O2 + phenylalanine => pmet_HMR_7628  (cytosol)
   Genes: PRDX6 or PXDN

24. (No1)
   1.3275e-08 prot_P30041 [extracellular] + pmet_HMR_7628 [cytosol] => 2-phenylacetamide [cytosol] + CO2 [cytosol] + H2O [cytosol]
   Genes: PRDX6

25. (No2)
   2.0425e-05 prot_Q92626 [extracellular] + pmet_HMR_7628 [cytosol] => 2-phenylacetamide [cytosol] + CO2 [cytosol] + H2O [cytosol]
   Genes: PXDN

26. (reversible) (No2)
   2.5253e-06 prot_P00505 [extracellular] + pmet_HMR_6725_REV [cytosol] => AKG [cytosol] + phenylalanine [cytosol]
   Genes: GOT2

27. (No2)
   2.2474e-07 prot_Q6YP21 [extracellular] + pmet_HMR_4246 [cytosol] => glutamate [cytosol] + H2O [cytosol] + xanthurenate [cytosol]
   Genes: KYAT3

28. (No3)
   6.3131e-07 prot_Q16773 [extracellular] + pmet_HMR_4246 [cytosol] => glutamate [cytosol] + H2O [cytosol] + xanthurenate [cytosol]
   Genes: KYAT1

29. (reversible) (No2)
   2.2474e-07 prot_Q6YP21 [extracellular] + pmet_HMR_4246_REV [cytosol] => 3-hydroxy-L-kynurenine [cytosol] + AKG [cytosol]
   Genes: KYAT3

30. (reversible) (No3)
   6.3131e-07 prot_Q16773 [extracellular] + pmet_HMR_4246_REV [cytosol] => 3-hydroxy-L-kynurenine [cytosol] + AKG [cytosol]
   Genes: KYAT1

31. (No2)
   2.2474e-07 prot_Q6YP21 [extracellular] + pmet_HMR_4244 [cytosol] => 4-(2-amino-3-hydroxyphenyl)-2,4-dioxobutanoate [cytosol] + glutamate [cytosol]
   Genes: KYAT3

32. (No3)
   6.3131e-07 prot_Q16773 [extracellular] + pmet_HMR_4244 [cytosol] => 4-(2-amino-3-hydroxyphenyl)-2,4-dioxobutanoate [cytosol] + glutamate [cytosol]
   Genes: KYAT1

33. (No2)
   2.2474e-07 prot_Q6YP21 [extracellular] + pmet_HMR_4222 [cytosol] => AKG [cytosol] + kynurenine [cytosol]
   Genes: KYAT3

34. (No3)
   6.3131e-07 prot_Q16773 [extracellular] + pmet_HMR_4222 [cytosol] => AKG [cytosol] + kynurenine [cytosol]
   Genes: KYAT1

35. (reversible) (No2)
   6.3131e-07 prot_Q6YP21 [extracellular] + pmet_HMR_4222_REV [cytosol] => 4-hydroxy-2-quinolinecarboxylic acid [cytosol] + glutamate [cytosol] + H2O [cytosol]
   Genes: KYAT3

36. (reversible) (No3)
   6.3131e-07 prot_Q16773 [extracellular] + pmet_HMR_4222_REV [cytosol] => 4-hydroxy-2-quinolinecarboxylic acid [cytosol] + glutamate [cytosol] + H2O [cytosol]
   Genes: KYAT1

37. (No1)
   H2O [cytosol] + L-formylkynurenine [cytosol] + 7.9365e-05 prot_Q16719 [extracellular] => alanine [cytosol] + formylanthranilate [cytosol] + H+ [cytosol]
   Genes: KYNU

38. (No1)
   formylanthranilate [cytosol] + H2O [cytosol] + 1.0522e-05 prot_Q63HM1 [extracellular] => anthranilate [cytosol] + formate [cytosol] + H+ [cytosol]
   Genes: AFMID

39. (No1)
   glutaryl-CoA [mitochondria] + H+ [mitochondria] + ubiquinone [mitochondria] + 2.1044e-05 prot_Q92947 [extracellular] => CO2 [mitochondria] + crotonyl-CoA [mitochondria] + ubiquinol [mitochondria]
   Genes: GCDH

40. (No1)
   FAD [mitochondria] + glutaryl-CoA [mitochondria] + H+ [mitochondria] + 2.1044e-05 prot_Q92947 [extracellular] => CO2 [mitochondria] + crotonyl-CoA [mitochondria] + FADH2 [mitochondria]
   Genes: GCDH

41. (arm)
   H2O + O2 + tryptamine => pmet_HMR_6713  (cytosol)
   Genes: MAOB or MAOA

42. (No1)
   7.9365e-05 prot_P27338 [extracellular] + pmet_HMR_6713 [cytosol] => H+ [cytosol] + H2O2 [cytosol] + indole-3-acetaldehyde [cytosol] + NH3 [cytosol]
   Genes: MAOB

43. (arm)
   H2O + indole-3-acetaldehyde + NAD+ => pmet_HMR_6714  (cytosol)
   Genes: ALDH3A2 or ALDH2 or ALDH1B1 or ALDH9A1 or ALDH7A1

44. (No1)
   2.4582e-05 prot_P51648 [extracellular] + pmet_HMR_6714 [cytosol] => 2 H+ [cytosol] + indoleacetate [cytosol] + NADH [cytosol]
   Genes: ALDH3A2

45. (arm)
   indoleacetate + SAM => pmet_HMR_6715  (cytosol)
   Genes: COMT or LRRC51 or TOMT

46. (No1)
   pmet_HMR_6715 [cytosol] + 0.00028058 prot_P21964 [extracellular] => methyl-indole-3-acetate [cytosol] + SAH [cytosol]
   Genes: COMT

47. (No2)
   pmet_HMR_6715 [cytosol] + 0.00028058 prot_Q8WZ04 [extracellular] => methyl-indole-3-acetate [cytosol] + SAH [cytosol]
   Genes: LRRC51

48. (No2)
   2.4582e-05 prot_P05091 [extracellular] + pmet_HMR_6714 [cytosol] => 2 H+ [cytosol] + indoleacetate [cytosol] + NADH [cytosol]
   Genes: ALDH2

49. (No3)
   2.4582e-05 prot_P30837 [extracellular] + pmet_HMR_6714 [cytosol] => 2 H+ [cytosol] + indoleacetate [cytosol] + NADH [cytosol]
   Genes: ALDH1B1

50. (No4)
   2.4582e-05 prot_P49189 [extracellular] + pmet_HMR_6714 [cytosol] => 2 H+ [cytosol] + indoleacetate [cytosol] + NADH [cytosol]
   Genes: ALDH9A1

51. (No5)
   2.4582e-05 prot_P49419 [extracellular] + pmet_HMR_6714 [cytosol] => 2 H+ [cytosol] + indoleacetate [cytosol] + NADH [cytosol]
   Genes: ALDH7A1

52. (No2)
   7.9365e-05 prot_P21397 [extracellular] + pmet_HMR_6713 [cytosol] => H+ [cytosol] + H2O2 [cytosol] + indole-3-acetaldehyde [cytosol] + NH3 [cytosol]
   Genes: MAOA

53. (No1)
   5-hydroxy-L-tryptophan [cytosol] + O2 [cytosol] + 9.5785e-05 prot_P14902 [extracellular] => 5-hydroxy-N-formylkynurenine [cytosol]
   Genes: IDO1

54. (No1)
   5-hydroxy-N-formylkynurenine [cytosol] + H2O [cytosol] + 1.0522e-05 prot_Q63HM1 [extracellular] => 5-hydroxykynurenine [cytosol] + formate [cytosol] + H+ [cytosol]
   Genes: AFMID

55. (No1)
   5-hydroxykynurenine [cytosol] + H+ [cytosol] + 0.00011201 prot_P20711 [extracellular] => 5-hydroxykynurenamine [cytosol] + CO2 [cytosol]
   Genes: DDC

56. (arm)
   5-hydroxykynurenamine + O2 => pmet_HMR_6719  (cytosol)
   Genes: MAOB or MAOA

57. (No1)
   5.144e-05 prot_P27338 [extracellular] + pmet_HMR_6719 [cytosol] => 4,6-dihydroxyquinoline [cytosol] + H+ [cytosol] + H2O2 [cytosol] + NH3 [cytosol]
   Genes: MAOB

58. (No2)
   5.144e-05 prot_P21397 [extracellular] + pmet_HMR_6719 [cytosol] => 4,6-dihydroxyquinoline [cytosol] + H+ [cytosol] + H2O2 [cytosol] + NH3 [cytosol]
   Genes: MAOA

59. (arm)
   adrenaline + H2O + O2 => pmet_HMR_6745  (cytosol)
   Genes: MAOB or MAOA

60. (No1)
   5.144e-05 prot_P27338 [extracellular] + pmet_HMR_6745 [cytosol] => 3,4-dihydroxymandelaldehyde [cytosol] + H2O2 [cytosol] + methylamine [cytosol]
   Genes: MAOB

61. (arm)
   3,4-dihydroxymandelaldehyde + H2O + NAD+ => pmet_HMR_6753  (cytosol)
   Genes: ALDH3B1 or ALDH3A1 or ALDH1A3

62. (No1)
   6.132e-06 prot_P43353 [extracellular] + pmet_HMR_6753 [cytosol] => 3,4-dihydroxymandelate [cytosol] + 2 H+ [cytosol] + NADH [cytosol]
   Genes: ALDH3B1

63. (arm)
   3,4-dihydroxymandelate + SAM => pmet_HMR_6755  (cytosol)
   Genes: COMT or LRRC51 or TOMT

64. (No1)
   0.00028058 prot_P21964 [extracellular] + pmet_HMR_6755 [cytosol] => H+ [cytosol] + SAH [cytosol] + vanillylmandelate [cytosol]
   Genes: COMT

65. (reversible) (arm)
   H+ + SAH + vanillylmandelate => pmet_HMR_6755_REV  (cytosol)
   Genes: COMT or LRRC51 or TOMT

66. (reversible) (No1)
   0.00028058 prot_P21964 [extracellular] + pmet_HMR_6755_REV [cytosol] => 3,4-dihydroxymandelate [cytosol] + SAM [cytosol]
   Genes: COMT

67. (reversible) (No2)
   0.00028058 prot_Q8WZ04 [extracellular] + pmet_HMR_6755_REV [cytosol] => 3,4-dihydroxymandelate [cytosol] + SAM [cytosol]
   Genes: LRRC51

68. (No2)
   0.00028058 prot_Q8WZ04 [extracellular] + pmet_HMR_6755 [cytosol] => H+ [cytosol] + SAH [cytosol] + vanillylmandelate [cytosol]
   Genes: LRRC51

69. (No2)
   6.132e-06 prot_P30838 [extracellular] + pmet_HMR_6753 [cytosol] => 3,4-dihydroxymandelate [cytosol] + 2 H+ [cytosol] + NADH [cytosol]
   Genes: ALDH3A1

70. (No3)
   6.132e-06 prot_P47895 [extracellular] + pmet_HMR_6753 [cytosol] => 3,4-dihydroxymandelate [cytosol] + 2 H+ [cytosol] + NADH [cytosol]
   Genes: ALDH1A3

71. (arm)
   3,4-dihydroxymandelaldehyde + H2O + NADP+ => pmet_HMR_6754  (cytosol)
   Genes: ALDH3B1 or ALDH3A1 or ALDH1A3

72. (No1)
   7.1592e-06 prot_P43353 [extracellular] + pmet_HMR_6754 [cytosol] => 3,4-dihydroxymandelate [cytosol] + 2 H+ [cytosol] + NADPH [cytosol]
   Genes: ALDH3B1

73. (No2)
   7.1592e-06 prot_P30838 [extracellular] + pmet_HMR_6754 [cytosol] => 3,4-dihydroxymandelate [cytosol] + 2 H+ [cytosol] + NADPH [cytosol]
   Genes: ALDH3A1

74. (No3)
   7.1592e-06 prot_P47895 [extracellular] + pmet_HMR_6754 [cytosol] => 3,4-dihydroxymandelate [cytosol] + 2 H+ [cytosol] + NADPH [cytosol]
   Genes: ALDH1A3

75. (No1)
   3,4-dihydroxymandelaldehyde [cytosol] + H+ [cytosol] + NADH [cytosol] + 5.4466e-07 prot_P11766 [extracellular] => 3,4-dihydroxyphenylethyleneglycol [cytosol] + NAD+ [cytosol]
   Genes: ADH5

76. (reversible) (No1)
   3,4-dihydroxyphenylethyleneglycol [cytosol] + NAD+ [cytosol] + 1.5288e-07 prot_P11766 [extracellular] => 3,4-dihydroxymandelaldehyde [cytosol] + H+ [cytosol] + NADH [cytosol]
   Genes: ADH5

77. (No2)
   5.144e-05 prot_P21397 [extracellular] + pmet_HMR_6745 [cytosol] => 3,4-dihydroxymandelaldehyde [cytosol] + H2O2 [cytosol] + methylamine [cytosol]
   Genes: MAOA

78. (arm)
   adrenaline + SAM => pmet_HMR_6746  (cytosol)
   Genes: COMT or LRRC51 or TOMT

79. (No1)
   0.00028058 prot_P21964 [extracellular] + pmet_HMR_6746 [cytosol] => H+ [cytosol] + L-metanephrine [cytosol] + SAH [cytosol]
   Genes: COMT

80. (arm)
   H2O + L-metanephrine + O2 => pmet_HMR_6747  (cytosol)
   Genes: MAOB or MAOA

81. (No1)
   5.144e-05 prot_P27338 [extracellular] + pmet_HMR_6747 [cytosol] => 3-methoxy-4-hydroxyphenylglycolaldehyde [cytosol] + H2O2 [cytosol] + methylamine [cytosol]
   Genes: MAOB

82. (arm)
   3-methoxy-4-hydroxyphenylglycolaldehyde + H2O + NAD+ => pmet_HMR_6748  (cytosol)
   Genes: ALDH3B1 or ALDH3A1 or ALDH1A3

83. (No1)
   6.132e-06 prot_P43353 [extracellular] + pmet_HMR_6748 [cytosol] => 2 H+ [cytosol] + NADH [cytosol] + vanillylmandelate [cytosol]
   Genes: ALDH3B1

84. (No2)
   6.132e-06 prot_P30838 [extracellular] + pmet_HMR_6748 [cytosol] => 2 H+ [cytosol] + NADH [cytosol] + vanillylmandelate [cytosol]
   Genes: ALDH3A1

85. (No3)
   6.132e-06 prot_P47895 [extracellular] + pmet_HMR_6748 [cytosol] => 2 H+ [cytosol] + NADH [cytosol] + vanillylmandelate [cytosol]
   Genes: ALDH1A3

86. (arm)
   3-methoxy-4-hydroxyphenylglycolaldehyde + H2O + NADP+ => pmet_HMR_6749  (cytosol)
   Genes: ALDH3B1 or ALDH3A1 or ALDH1A3

87. (No1)
   7.1592e-06 prot_P43353 [extracellular] + pmet_HMR_6749 [cytosol] => 2 H+ [cytosol] + NADPH [cytosol] + vanillylmandelate [cytosol]
   Genes: ALDH3B1

88. (No2)
   7.1592e-06 prot_P30838 [extracellular] + pmet_HMR_6749 [cytosol] => 2 H+ [cytosol] + NADPH [cytosol] + vanillylmandelate [cytosol]
   Genes: ALDH3A1

89. (No3)
   7.1592e-06 prot_P47895 [extracellular] + pmet_HMR_6749 [cytosol] => 2 H+ [cytosol] + NADPH [cytosol] + vanillylmandelate [cytosol]
   Genes: ALDH1A3

90. (No2)
   5.144e-05 prot_P21397 [extracellular] + pmet_HMR_6747 [cytosol] => 3-methoxy-4-hydroxyphenylglycolaldehyde [cytosol] + H2O2 [cytosol] + methylamine [cytosol]
   Genes: MAOA

91. (No2)
   0.00028058 prot_Q8WZ04 [extracellular] + pmet_HMR_6746 [cytosol] => H+ [cytosol] + L-metanephrine [cytosol] + SAH [cytosol]
   Genes: LRRC51

92. (No1)
   homogentisate [cytosol] + O2 [cytosol] + 4.32e-06 prot_Q93099 [extracellular] => 4-maleylacetoacetate [cytosol] + H+ [cytosol]
   Genes: HGD

93. (No1)
   4-maleylacetoacetate [cytosol] + 5.9866e-07 prot_O43708 [extracellular] => fumarylacetoacetate [cytosol]
   Genes: GSTZ1

94. (No1)
   fumarylacetoacetate [cytosol] + H2O [cytosol] + 1.2889e-07 prot_P16930 [extracellular] => acetoacetate [cytosol] + fumarate [cytosol] + H+ [cytosol]
   Genes: FAH

95. (arm)
   SAM + tyramine => pmet_HMR_6788  (cytosol)
   Genes: COMT or LRRC51 or TOMT

96. (No1)
   0.00028058 prot_P21964 [extracellular] + pmet_HMR_6788 [cytosol] => H+ [cytosol] + N-methyltyramine [cytosol] + SAH [cytosol]
   Genes: COMT

97. (No2)
   0.00028058 prot_Q8WZ04 [extracellular] + pmet_HMR_6788 [cytosol] => H+ [cytosol] + N-methyltyramine [cytosol] + SAH [cytosol]
   Genes: LRRC51

98. (arm)
   H2O + O2 + tyramine => pmet_HMR_6789  (cytosol)
   Genes: MAOB or AOC2 or MAOA

99. (No1)
   5.2411e-05 prot_P27338 [extracellular] + pmet_HMR_6789 [cytosol] => 4-hydroxyphenylacetaldehyde [cytosol] + H+ [cytosol] + H2O2 [cytosol] + NH3 [cytosol]
   Genes: MAOB

100. (arm)
   4-hydroxyphenylacetaldehyde + H2O + NAD+ => pmet_HMR_6790  (cytosol)
   Genes: ALDH3B1 or ALDH3A1 or ALDH1A3

101. (No1)
   6.132e-06 prot_P43353 [extracellular] + pmet_HMR_6790 [cytosol] => 4-hydroxyphenylacetate [cytosol] + 2 H+ [cytosol] + NADH [cytosol]
   Genes: ALDH3B1

102. (No2)
   6.132e-06 prot_P30838 [extracellular] + pmet_HMR_6790 [cytosol] => 4-hydroxyphenylacetate [cytosol] + 2 H+ [cytosol] + NADH [cytosol]
   Genes: ALDH3A1

103. (No3)
   6.132e-06 prot_P47895 [extracellular] + pmet_HMR_6790 [cytosol] => 4-hydroxyphenylacetate [cytosol] + 2 H+ [cytosol] + NADH [cytosol]
   Genes: ALDH1A3

104. (arm)
   4-hydroxyphenylacetaldehyde + H2O + NADP+ => pmet_HMR_6791  (cytosol)
   Genes: ALDH3B1 or ALDH3A1 or ALDH1A3

105. (No1)
   7.1592e-06 prot_P43353 [extracellular] + pmet_HMR_6791 [cytosol] => 4-hydroxyphenylacetate [cytosol] + 2 H+ [cytosol] + NADPH [cytosol]
   Genes: ALDH3B1

106. (No2)
   7.1592e-06 prot_P30838 [extracellular] + pmet_HMR_6791 [cytosol] => 4-hydroxyphenylacetate [cytosol] + 2 H+ [cytosol] + NADPH [cytosol]
   Genes: ALDH3A1

107. (No3)
   7.1592e-06 prot_P47895 [extracellular] + pmet_HMR_6791 [cytosol] => 4-hydroxyphenylacetate [cytosol] + 2 H+ [cytosol] + NADPH [cytosol]
   Genes: ALDH1A3

108. (No2)
   2.5253e-06 prot_O75106 [extracellular] + pmet_HMR_6789 [cytosol] => 4-hydroxyphenylacetaldehyde [cytosol] + H+ [cytosol] + H2O2 [cytosol] + NH3 [cytosol]
   Genes: AOC2

109. (No3)
   5.2411e-05 prot_P21397 [extracellular] + pmet_HMR_6789 [cytosol] => 4-hydroxyphenylacetaldehyde [cytosol] + H+ [cytosol] + H2O2 [cytosol] + NH3 [cytosol]
   Genes: MAOA

110. (No1)
   3,5,3-triiodothyronine-4-sulfate [cytosol] + H2O [cytosol] + 4.2867e-05 prot_P08842 [extracellular] => H+ [cytosol] + reverse triiodthyronine [cytosol] + sulfate [cytosol]
   Genes: STS

111. (reversible) (No1)
   NADPH [cytosol] + reverse triiodthyronine [cytosol] + 2.6882 prot_Q92813 [extracellular] => 3,3-diiodo-L-thyronine [cytosol] + iodide [cytosol] + NADP+ [cytosol]
   Genes: DIO2

112. (No1)
   3,3-diiodo-L-thyronine [cytosol] + iodide [cytosol] + NADP+ [cytosol] + 2.6882 prot_Q92813 [extracellular] => NADPH [cytosol] + triiodothyronine [cytosol]
   Genes: DIO2

113. (No1)
   iodide [cytosol] + NADP+ [cytosol] + triiodothyronine [cytosol] + 2.6882 prot_Q92813 [extracellular] => NADPH [cytosol] + thyroxine [cytosol]
   Genes: DIO2

114. (reversible) (No1)
   NADPH [cytosol] + thyroxine [cytosol] + 2.6882 prot_Q92813 [extracellular] => iodide [cytosol] + NADP+ [cytosol] + triiodothyronine [cytosol]
   Genes: DIO2

115. (No1)
   3,3-diiodo-L-thyronine [cytosol] + iodide [cytosol] + NADP+ [cytosol] + 2.6882 prot_Q92813 [extracellular] => NADPH [cytosol] + reverse triiodthyronine [cytosol]
   Genes: DIO2

116. (reversible) (No1)
   NADPH [cytosol] + triiodothyronine [cytosol] + 2.6882 prot_Q92813 [extracellular] => 3,3-diiodo-L-thyronine [cytosol] + iodide [cytosol] + NADP+ [cytosol]
   Genes: DIO2

117. (arm)
   3,3-diiodo-L-thyronine + PAPS => pmet_HMR_6829  (cytosol)
   Genes: NDST1 or UST or CHST10 or HS6ST1 or CHST7 or HS2ST1 or NDST2 or CHST2

118. (No1)
   pmet_HMR_6829 [cytosol] + 8.8113e-05 prot_P52848 [extracellular] => 3,3-diiodo-L-thyronine-4-O-sulfate [cytosol] + H+ [cytosol] + PAP [cytosol]
   Genes: NDST1

119. (No1)
   3,3-diiodo-L-thyronine-4-O-sulfate [cytosol] + H2O [cytosol] + 4.2867e-05 prot_P08842 [extracellular] => 3,3-diiodo-L-thyronine [cytosol] + H+ [cytosol] + sulfate [cytosol]
   Genes: STS

120. (No2)
   pmet_HMR_6829 [cytosol] + 0.00053419 prot_Q9Y2C2 [extracellular] => 3,3-diiodo-L-thyronine-4-O-sulfate [cytosol] + H+ [cytosol] + PAP [cytosol]
   Genes: UST

121. (No3)
   pmet_HMR_6829 [cytosol] + 0.00053419 prot_O43529 [extracellular] => 3,3-diiodo-L-thyronine-4-O-sulfate [cytosol] + H+ [cytosol] + PAP [cytosol]
   Genes: CHST10

122. (No4)
   pmet_HMR_6829 [cytosol] + 0.00053419 prot_O60243 [extracellular] => 3,3-diiodo-L-thyronine-4-O-sulfate [cytosol] + H+ [cytosol] + PAP [cytosol]
   Genes: HS6ST1

123. (No5)
   pmet_HMR_6829 [cytosol] + 1.0769 prot_Q9NS84 [extracellular] => 3,3-diiodo-L-thyronine-4-O-sulfate [cytosol] + H+ [cytosol] + PAP [cytosol]
   Genes: CHST7

124. (No6)
   pmet_HMR_6829 [cytosol] + 0.00053419 prot_Q7LGA3 [extracellular] => 3,3-diiodo-L-thyronine-4-O-sulfate [cytosol] + H+ [cytosol] + PAP [cytosol]
   Genes: HS2ST1

125. (No7)
   pmet_HMR_6829 [cytosol] + 8.8113e-05 prot_P52849 [extracellular] => 3,3-diiodo-L-thyronine-4-O-sulfate [cytosol] + H+ [cytosol] + PAP [cytosol]
   Genes: NDST2

126. (No8)
   pmet_HMR_6829 [cytosol] + 0.00053419 prot_Q9Y4C5 [extracellular] => 3,3-diiodo-L-thyronine-4-O-sulfate [cytosol] + H+ [cytosol] + PAP [cytosol]
   Genes: CHST2

127. HMR_6734
   H2O + salsolinol => acetaldehyde + dopamine  (cytosol)

128. (reversible)
   acetaldehyde + dopamine => H2O + salsolinol  (cytosol)

129. (arm)
   salsolinol + SAM => pmet_HMR_6736  (cytosol)
   Genes: COMT or LRRC51 or TOMT

130. (No1)
   0.00028058 prot_P21964 [extracellular] + pmet_HMR_6736 [cytosol] => H+ [cytosol] + N-methylsalsolinol [cytosol] + SAH [cytosol]
   Genes: COMT

131. (No2)
   0.00028058 prot_Q8WZ04 [extracellular] + pmet_HMR_6736 [cytosol] => H+ [cytosol] + N-methylsalsolinol [cytosol] + SAH [cytosol]
   Genes: LRRC51

132. (No1)
   ascorbate [cytosol] + dopamine [cytosol] + H+ [cytosol] + O2 [cytosol] + 2.5253e-06 prot_P09172 [extracellular] => dehydroascorbic acid [cytosol] + H2O [cytosol] + noradrenaline [cytosol]
   Genes: DBH

133. (arm)
   noradrenaline + SAM => pmet_HMR_6750  (cytosol)
   Genes: COMT or LRRC51 or TOMT

134. (No1)
   0.00028058 prot_P21964 [extracellular] + pmet_HMR_6750 [cytosol] => H+ [cytosol] + normetanephrine [cytosol] + SAH [cytosol]
   Genes: COMT

135. (arm)
   H2O + normetanephrine + O2 => pmet_HMR_6751  (cytosol)
   Genes: MAOB or MAOA

136. (No1)
   5.144e-05 prot_P27338 [extracellular] + pmet_HMR_6751 [cytosol] => 3-methoxy-4-hydroxyphenylglycolaldehyde [cytosol] + H+ [cytosol] + H2O2 [cytosol] + NH3 [cytosol]
   Genes: MAOB

137. (No2)
   5.144e-05 prot_P21397 [extracellular] + pmet_HMR_6751 [cytosol] => 3-methoxy-4-hydroxyphenylglycolaldehyde [cytosol] + H+ [cytosol] + H2O2 [cytosol] + NH3 [cytosol]
   Genes: MAOA

138. (No2)
   0.00028058 prot_Q8WZ04 [extracellular] + pmet_HMR_6750 [cytosol] => H+ [cytosol] + normetanephrine [cytosol] + SAH [cytosol]
   Genes: LRRC51

139. (arm)
   H2O + noradrenaline + O2 => pmet_HMR_6752  (cytosol)
   Genes: MAOB or MAOA

140. (No1)
   5.144e-05 prot_P27338 [extracellular] + pmet_HMR_6752 [cytosol] => 3,4-dihydroxymandelaldehyde [cytosol] + H+ [cytosol] + H2O2 [cytosol] + NH3 [cytosol]
   Genes: MAOB

141. (No2)
   5.144e-05 prot_P21397 [extracellular] + pmet_HMR_6752 [cytosol] => 3,4-dihydroxymandelaldehyde [cytosol] + H+ [cytosol] + H2O2 [cytosol] + NH3 [cytosol]
   Genes: MAOA

142. (arm)
   dopamine + H2O + O2 => pmet_HMR_6758  (cytosol)
   Genes: MAOB or AOC2 or MAOA

143. (No1)
   0.0011156 prot_P27338 [extracellular] + pmet_HMR_6758 [cytosol] => 3,4-dihydroxyphenylacetaldehyde [cytosol] + H+ [cytosol] + H2O2 [cytosol] + NH3 [cytosol]
   Genes: MAOB

144. (arm)
   3,4-dihydroxyphenylacetaldehyde + H2O + NAD+ => pmet_HMR_6760  (cytosol)
   Genes: ALDH3B1 or ALDH3A1 or ALDH1A3

145. (No1)
   6.132e-06 prot_P43353 [extracellular] + pmet_HMR_6760 [cytosol] => 3,4-dihydroxyphenylacetate [cytosol] + 2 H+ [cytosol] + NADH [cytosol]
   Genes: ALDH3B1

Subsystem: Phenylalanine, tyrosine and tryptophan biosynthesis